Path2Models BMID000000140356: Lipoic acid metabolism
Organism: Azospirillum lipoferum (strain 4B)
4 reactions and 2 genes.
The model assigns no subsystems; reactions are grouped by the KEGG pathway of their KEGG reaction, so a group may be only a fragment of its pathway. Arrows are two-way because the pipeline did not curate directions.

1. protein N6-(octanoyl)lysine:sulfur sulfurtransferase (MNXR60506_i), EC 2.8.1.8
   2 5'-deoxyadenosine + 2 L-methionine zwitterion + a [lipoyl-carrier protein] N6-lipoyl-L-lysine ⇌ 2 S-adenosyl-L-methionine + Protein N6-(octanoyl)lysine + 2 a sulfur acceptor  (intracellular)
   Genes: AZOLI_1335

2. octanoyl-[acp]:protein N6-octanoyltransferase (MNXR48828_i), EC 2.3.1.181
   apoprotein + octanoyl-[acyl-carrier protein] ⇌ Protein N6-(octanoyl)lysine + holo-[acyl-carrier protein]  (intracellular)
   Genes: AZOLI_0313

3. lipoyl-[acp]:protein N6-lipoyltransferase (MNXR60508_i), EC 2.3.1.181
   holo-[acyl-carrier protein] + a [lipoyl-carrier protein] N6-lipoyl-L-lysine ⇌ Lipoyl-[acp] + apoprotein  (intracellular)
   Genes: AZOLI_0313

4. octanoyl-[acp]:sulfur sulfurtransferase (MNXR60507_i), EC 2.8.1.8
   2 5'-deoxyadenosine + 2 L-methionine zwitterion + Lipoyl-[acp] ⇌ 2 S-adenosyl-L-methionine + 2 a sulfur acceptor + octanoyl-[acyl-carrier protein]  (intracellular)
   Genes: AZOLI_1335

Genes: AZOLI_1335, AZOLI_0313